Phenylalanine metabolism in Clostridium beijerinckii NCIMB 8052
Subsystem of AGORA2 Clostridium beijerinckii NCIMB 8052, a genome-scale metabolic model of Clostridium beijerinckii NCIMB 8052, version 2.01. It holds 13 reactions and 17 genes.

1. 3-deoxy-D-arabino-heptulosonate 7-phosphate synthetase, EC 4.1.2.15
   D-Erythrose 4-phosphate + H2O + Phosphoenolpyruvate → 2-Dehydro-3-deoxy-D-arabino-heptonate 7-phosphate + phosphate  (cytosol)
   Genes: (g.689.peg.4911 or g.689.peg.1651) and (g.689.peg.4074 or g.689.peg.4895) and unknown gene
   MetaNetX MNXR1486

2. 3-dehydroquinate synthase, EC 4.2.3.4
   2-Dehydro-3-deoxy-D-arabino-heptonate 7-phosphate → 3-Dehydroquinate + phosphate  (cytosol)
   Genes: g.689.peg.4721
   MetaNetX MNXR1594

3. 3-dehydroquinate dehydratase, irreversible, EC 4.2.1.10
   3-Dehydroquinate → 3-Dehydroshikimate + H2O  (cytosol)
   Genes: g.689.peg.4293
   MetaNetX MNXR55233

4. shikimate dehydrogenase, EC 1.1.1.25
   3-Dehydroshikimate + H+ + NADPH ⇌ NADP+ + Shikimate  (cytosol)
   Genes: g.689.peg.4708
   MetaNetX MNXR55917

5. shikimate kinase, EC 2.7.1.71
   ATP + Shikimate → ADP + H+ + Shikimate 5-phosphate  (cytosol)
   Genes: 290402.41.4747_1.peg
   MetaNetX MNXR4842

6. 3-phosphoshikimate 1-carboxyvinyltransferase, EC 2.5.1.19
   Phosphoenolpyruvate + Shikimate 5-phosphate ⇌ 5-O-(1-Carboxyvinyl)-3-phosphoshikimate + phosphate  (cytosol)
   Genes: 290402.41.4751_6.peg
   MetaNetX MNXR4464

7. chorismate synthase, EC 4.2.3.5
   5-O-(1-Carboxyvinyl)-3-phosphoshikimate → chorismate + phosphate  (cytosol)
   Genes: 290402.41.4750.peg
   MetaNetX MNXR1160

8. chorismate mutase, EC 5.4.99.5
   chorismate → Prephenate  (cytosol)
   Genes: 290402.41.4749_10_13.peg
   MetaNetX MNXR1159

9. L-arogenate:2-oxoglutarate aminotransferase, EC 2.6.1.57
   L-Arogenate + Oxaloacetate ⇌ L-aspartate + Prephenate  (cytosol)
   Genes: 290402.41.1354_20.peg or 290402.41.1870_20.peg or 290402.41.3795_21.peg or 290402.41.4481_21.peg or 290402.41.4979_21_16.peg or 290402.41.4979_21_16.peg
   MetaNetX MNXR8691

10. prephenate dehydratase, EC 4.2.1.51
   H+ + Prephenate → CO2 + H2O + keto-phenylpyruvate  (cytosol)
   Genes: 290402.41.4749_10_13.peg
   MetaNetX MNXR4404

11. Phenylalanine Transaminase, EC 2.6.1.1, 2.6.1.42, 2.6.1.5, 2.6.1.57, 2.6.1.58, 2.6.1.9
   2-Oxoglutarate + L-phenylalanine ⇌ L-glutamate + keto-phenylpyruvate  (cytosol)
   Genes: 290402.41.1354_20.peg or 290402.41.1870_20.peg or 290402.41.3795_21.peg or 290402.41.4481_21.peg or 290402.41.4979_21_16.peg or 290402.41.4979_21_16.peg
   Rhea 25155; KEGG R00694; MetaNetX MNXR102631

12. 2-hydroxy-6-ketonona-2,4-dienedioic acid hydrolase, EC 3.7.1.-
   H2O + 2-Hydroxy-6-oxonona-2,4-diene-1,9-dioate → H+ + 2-Oxopent-4-enoate + Succinate  (cytosol)
   Genes: g.689.peg.1107
   MetaNetX MNXR71753

13. 2-hydroxy-6-ketononotrienedioate hydrolase, EC 3.7.1.14
   H2O + 2-hydroxy-6-ketononatrienedioate → Fumarate + H+ + 2-Oxopent-4-enoate  (cytosol)
   Genes: g.689.peg.1107
   MetaNetX MNXR79300

Genes: 290402.41.4749_10_13.peg, 290402.41.4750.peg, g.689.peg.4911, g.689.peg.1651, g.689.peg.4074, g.689.peg.4895, g.689.peg.4721, g.689.peg.4293, g.689.peg.1107, 290402.41.1354_20.peg, 290402.41.1870_20.peg, 290402.41.3795_21.peg, 290402.41.4481_21.peg, 290402.41.4979_21_16.peg, 290402.41.4751_6.peg, g.689.peg.4708, 290402.41.4747_1.peg